A KEGG organism pathway
Organism: Escherichia coli KO11FL (Prokaryotes > Bacteria > Enterobacteria > Escherichia)
Projected from a reference pathway through KEGG orthologs, so not all of it need apply to this organism.

Genes:
* rfe (KO11_03930): undecaprenyl-phosphate alpha-N-acetylglucosaminyl 1-phosphate transferase [K02851; EC 2.7.8.33, 2.7.8.35]
* rffT (KO11_03975): 4-alpha-L-fucosyltransferase [K12582; EC 2.4.1.325]
* rffM (KO11_03985): putative UDP-N-acetyl-D-mannosaminuronic acid transferase [K02852; EC 2.4.1.180]
* cysE (KO11_04650): serine acetyltransferase [K00640; EC 2.3.1.30]
* wcaA (KO11_12515): putative glycosyl transferase [K25875]
* wcaB (KO11_12520): putative acyl transferase [K03819; EC 2.3.1.-]
* wcaC (KO11_12525): putative glycosyl transferase [K13684; EC 2.4.-.-]
* wcaE (KO11_12535): putative glycosyl transferase [K13683; EC 2.4.-.-]
* wcaF (KO11_12540): putative acyl transferase [K03818; EC 2.3.1.-]
* wcaI (KO11_12560): putative glycosyl transferase [K03208]
* wcaJ (KO11_12575): putative UDP-glucose lipid carrier transferase [K03606; EC 2.7.8.31]
* wcaK (KO11_12585): colanic acid biosynthesis protein [K16710]
* wcaL (KO11_12590): colanic acid biosynthesis glycosyltransferase WcaL [K16703; EC 2.4.-.-]
* pgaC (KO11_17610): N-glycosyltransferase [K11936; EC 2.4.1.-]
* pgaD (KO11_17615): putative PGA biosynthesis protein [K11937]

The pathway described above: Exopolysaccharide biosynthesis - Escherichia coli KO11FL
KEGG pathway ekf00543
Class: Metabolism > Glycan biosynthesis and metabolism

Extracellular polysaccharides or exopolysaccharides (EPS) are diverse macromolecules synthesized by microorganisms and secreted into the surrounding environment. Major parts of biofilms for bacterial communities are formed by exopolysaccharides, such as colonic acid, alginate, Psl polysaccharide, poly-N-acetyl-glucosamine and vibrio polysaccharide. Other examples of EPSs include amylovoran and stewartan in plant-pathogenic bacteria, as well as industrially used xanthan.

Related pathways:
* Biofilm formation - Escherichia coli
